Riboflavin metabolism - Helicobacter pylori Aklavik86
KEGG pathway hpyk00740
Organism: Helicobacter pylori Aklavik86 (Prokaryotes > Bacteria > Campylobacterota > Helicobacter)
Derived from the reference map by orthology, which does not show that the pathway is active here.
Class: Metabolism > Metabolism of cofactors and vitamins

## Riboflavin biosynthesis, plants and bacteria, GTP => riboflavin/FMN/FAD (module M00125, partly present)
1) GTP => 2,5-Diamino-6-(5-phospho-D-ribosylamino)pyrimidin-4(3H)-one. GTP + 4 H2O <=> Formate + 2,5-Diamino-6-(5-phospho-D-ribosylamino)pyrimidin-4(3H)-one + 2 Orthophosphate (R00425, EC 3.5.4.25). Catalysed by GTP cyclohydrolase II: ribA (HPAKL86_03770); 3,4-dihydroxy 2-butanone 4-phosphate synthase / GTP cyclohydrolase II: HPAKL86_03760.
2) 2,5-Diamino-6-(5-phospho-D-ribosylamino)pyrimidin-4(3H)-one => 5-Amino-6-(5'-phosphoribosylamino)uracil. 2,5-Diamino-6-(5-phospho-D-ribosylamino)pyrimidin-4(3H)-one + H2O <=> 5-Amino-6-(5'-phosphoribosylamino)uracil + Ammonia (R03459, EC 3.5.4.26). Catalysed by diaminohydroxyphosphoribosylaminopyrimidine deaminase / 5-amino-6-(5-phosphoribosylamino)uracil reductase: HPAKL86_06925.
3) 5-Amino-6-(5'-phosphoribosylamino)uracil => 5-Amino-6-(5'-phospho-D-ribitylamino)uracil. 5-Amino-6-(5'-phospho-D-ribitylamino)uracil + NADP+ <=> 5-Amino-6-(5'-phosphoribosylamino)uracil + NADPH + H+ (R03458, EC 1.1.1.193). Catalysed by diaminohydroxyphosphoribosylaminopyrimidine deaminase / 5-amino-6-(5-phosphoribosylamino)uracil reductase: HPAKL86_06925.
4) 5-Amino-6-(5'-phospho-D-ribitylamino)uracil => 5-Amino-6-(1-D-ribitylamino)uracil. Reaction R07280. No gene is listed for this step.
5) New starting compound: D-Ribulose 5-phosphate => L-3,4-Dihydroxybutan-2-one 4-phosphate. D-Ribulose 5-phosphate <=> L-3,4-Dihydroxybutan-2-one 4-phosphate + Formate (R07281, EC 4.1.99.12). Catalysed by 3,4-dihydroxy 2-butanone 4-phosphate synthase / GTP cyclohydrolase II: HPAKL86_03760.
6) 5-Amino-6-(1-D-ribitylamino)uracil + L-3,4-Dihydroxybutan-2-one 4-phosphate => 6,7-Dimethyl-8-(D-ribityl)lumazine. 5-Amino-6-(1-D-ribitylamino)uracil + L-3,4-Dihydroxybutan-2-one 4-phosphate <=> 6,7-Dimethyl-8-(D-ribityl)lumazine + 2 H2O + Orthophosphate (R04457, EC 2.5.1.78). Catalysed by 6,7-dimethyl-8-ribityllumazine synthase: ribH (HPAKL86_00010).
7) 6,7-Dimethyl-8-(D-ribityl)lumazine => Riboflavin. 2 6,7-Dimethyl-8-(D-ribityl)lumazine <=> Riboflavin + 5-Amino-6-(1-D-ribitylamino)uracil (R00066, EC 2.5.1.9). Catalysed by riboflavin synthase: HPAKL86_00780.
8) Riboflavin => FMN. ATP + Riboflavin <=> ADP + FMN (R00549, EC 2.7.1.26). Catalysed by riboflavin kinase / FMN adenylyltransferase: HPAKL86_04040.
9) FMN => FAD. ATP + FMN <=> Diphosphate + FAD (R00161, EC 2.7.7.2). Catalysed by riboflavin kinase / FMN adenylyltransferase: HPAKL86_04040.

## Further reactions
  Dimethylallyl phosphate + Reduced FMN => Prenylated FMNH2. Dimethylallyl phosphate + Reduced FMN <=> Prenylated FMNH2 + Orthophosphate (R11225, EC 2.5.1.129). Catalysed by flavin prenyltransferase: HPAKL86_00560.
